Pathway: Ubiquinone and other terpenoid-quinone biosynthesis - Aggregatibacter actinomycetemcomitans D7S-1
KEGG pathway aan00130
Organism: Aggregatibacter actinomycetemcomitans D7S-1 (Prokaryotes > Bacteria > other Gammaproteobacteria > Aggregatibacter)
Projected from a reference pathway through KEGG orthologs, so not all of it need apply to this organism.
Class: Metabolism > Metabolism of cofactors and vitamins

[Menaquinone biosynthesis, chorismate (+ polyprenyl-PP) => menaquinol (module M00116, partly present)]
1) Chorismate <=> Isochorismate (R01717, EC 5.4.4.2). Catalysed by menaquinone-specific isochorismate synthase: D7S_01919.
2) Isochorismate => 2-Succinyl-5-enolpyruvyl-6-hydroxy-3-cyclohexene-1-carboxylate. Isochorismate + 2-Oxoglutarate <=> 2-Succinyl-5-enolpyruvyl-6-hydroxy-3-cyclohexene-1-carboxylate + CO2 (R08165, EC 2.2.1.9). Catalysed by 2-succinyl-5-enolpyruvyl-6-hydroxy-3-cyclohexene-1-carboxylate synthase: D7S_01920.
3) 2-Succinyl-5-enolpyruvyl-6-hydroxy-3-cyclohexene-1-carboxylate => (1R,6R)-6-Hydroxy-2-succinylcyclohexa-2,4-diene-1-carboxylate. 2-Succinyl-5-enolpyruvyl-6-hydroxy-3-cyclohexene-1-carboxylate <=> (1R,6R)-6-Hydroxy-2-succinylcyclohexa-2,4-diene-1-carboxylate + Pyruvate (R08166, EC 4.2.99.20). Catalysed by 2-succinyl-6-hydroxy-2,4-cyclohexadiene-1-carboxylate synthase: D7S_01921.
4) (1R,6R)-6-Hydroxy-2-succinylcyclohexa-2,4-diene-1-carboxylate => 2-Succinylbenzoate. 2-Succinylbenzoate + H2O <=> (1R,6R)-6-Hydroxy-2-succinylcyclohexa-2,4-diene-1-carboxylate (R04031, EC 4.2.1.113). Catalysed by o-succinylbenzoate synthase: D7S_01664.
5) 2-Succinylbenzoate => 2-Succinylbenzoyl-CoA. ATP + 2-Succinylbenzoate + CoA <=> AMP + Diphosphate + 2-Succinylbenzoyl-CoA (R04030, EC 6.2.1.26). Catalysed by o-succinylbenzoate---CoA ligase: D7S_00160.
6) 2-Succinylbenzoyl-CoA <=> 1,4-Dihydroxy-2-naphthoyl-CoA. 2-Succinylbenzoyl-CoA <=> 1,4-Dihydroxy-2-naphthoyl-CoA + H2O (R07263, EC 4.1.3.36). Catalysed by naphthoate synthase: D7S_01661.
7) 1,4-Dihydroxy-2-naphthoyl-CoA => 1,4-Dihydroxy-2-naphthoate. 1,4-Dihydroxy-2-naphthoyl-CoA + H2O <=> 1,4-Dihydroxy-2-naphthoate + CoA (R07262, EC 3.1.2.28). Catalysed by 1,4-dihydroxy-2-naphthoyl-CoA hydrolase: D7S_00396.
8) 1,4-Dihydroxy-2-naphthoate + all-trans-Polyprenyl diphosphate => Demethylmenaquinol. all-trans-Polyprenyl diphosphate + 1,4-Dihydroxy-2-naphthoate <=> Demethylmenaquinol + Diphosphate + CO2 (R10757, EC 2.5.1.74). Catalysed by 1,4-dihydroxy-2-naphthoate polyprenyltransferase: D7S_01740.
9) Demethylmenaquinol => Menaquinol. Reaction R09736. No gene is listed for this step.

[Further reactions]
* Chorismate <=> 4-Hydroxybenzoate. 4-Hydroxybenzoate + Pyruvate <=> Chorismate (R01302, EC 4.1.3.40). Catalysed by chorismate lyase: D7S_01779.
* Phylloquinone => Phylloquinol. Phylloquinone + NADH + H+ <=> Phylloquinol + NAD+ (R03816, EC 1.6.5.2). Catalysed by NAD(P)H dehydrogenase (quinone): D7S_02425; NAD(P)H dehydrogenase (quinone): D7S_03085.
* Menaquinone => Menaquinol. Menaquinone + H+ + NADH <=> Menaquinol + NAD+ (R02964, EC 1.6.5.2). Catalysed by NAD(P)H dehydrogenase (quinone): D7S_02425; NAD(P)H dehydrogenase (quinone): D7S_03085.
